Amino sugar and nucleotide sugar metabolism in Treponema pallidum subsp. pallidum DAL-1
Subsystem of Path2Models BMID000000141202, a genome-scale metabolic model of Treponema pallidum subsp. pallidum DAL-1. It holds 13 reactions and 6 genes.
The model assigns no subsystems; reactions are grouped by the KEGG pathway of their KEGG reaction, so a group may be only a fragment of its pathway. Arrows are two-way because the pipeline did not curate directions.

reaction | equation | compartment | EC | gene rule | PMID
MNXR2949_i: ATP:D-mannose 6-phosphotransferase | H(+) + D-mannopyranose 6-phosphate(2-) + ADP <=> D-mannopyranose + ATP | intracellular | 2.7.1.1, 2.7.1.7 | TPADAL_0505 | -
MNXR15097_i: Protein-N(pai)-phosphohistidine:sugar N(pai)-phosphotransferase | 2 H(+) + D-mannopyranose 6-phosphate(2-) + Protein histidine <=> D-mannopyranose + Protein N(pi)-phospho-L-histidine | intracellular | 2.7.1.69 | TPADAL_0505 | -
MNXR55980_i: Phosphoenolpyruvate:UDP-N-acetyl-D-glucosamine 1-carboxyvinyl-transferase | UDP-N-acetyl-alpha-D-glucosamine(2-) + phosphoenolpyruvate <=> UDP-N-acetyl-3-O-(1-carboxylatovinyl)-alpha-D-glucosamine + phosphate | intracellular | 2.5.1.7 | TPADAL_0029 | -
MNXR56251_i: UDP-N-acetylmuramate:NADP+ oxidoreductase | H(+) + NADH(2-) + UDP-N-acetyl-3-O-(1-carboxylatovinyl)-alpha-D-glucosamine <=> UDP-N-acetyl-alpha-D-muramate + NAD(+) | intracellular | 1.1.1.158 | TPADAL_0090 | -
MNXR55988_i: UDP-N-acetylmuramate:NADP+ oxidoreductase | H(+) + UDP-N-acetyl-3-O-(1-carboxylatovinyl)-alpha-D-glucosamine + NADPH <=> NADP(+) + UDP-N-acetyl-alpha-D-muramate | intracellular | 1.1.1.158 | TPADAL_0090 | -
MNXR35757_i: alpha-D-Glucose 6-phosphate ketol-isomerase | beta-D-fructofuranose 6-phosphate(2-) <=> alpha-D-glucose 6-phosphate(2-) | intracellular | 5.3.1.9 | TPADAL_0475 | -
MNXR34277_i: alpha-D-Glucose 1-phosphate 1,6-phosphomutase | alpha-D-glucose 6-phosphate(2-) <=> alpha-D-glucose 1-phosphate(2-) | intracellular | 5.4.2.10, 5.4.2.2, 5.4.2.5, 5.4.2.6, 5.4.2.8 | TPADAL_0642 | -
MNXR14890_i: ATP:alpha-D-glucose 6-phosphotransferase | H(+) + alpha-D-glucose 6-phosphate(2-) + ADP <=> ATP + alpha-D-glucose | intracellular | 2.7.1.1, 2.7.1.2 | TPADAL_0505 | -
MNXR14977_i: Polyphosphate:D-glucose 6-phosphotransferase | an oligophosphate + alpha-D-glucose <=> an oligophosphate + alpha-D-glucose 6-phosphate(2-) | intracellular | 2.7.1.63 | TPADAL_0505 | -
MNXR35952_i: ATP:D-fructose 6-phosphotransferase | H(+) + ADP + beta-D-fructofuranose 6-phosphate(2-) <=> beta-D-fructofuranose + ATP | intracellular | 2.7.1.1, 2.7.1.4 | TPADAL_0505 | -
MNXR37162_i: L-glutamine:D-fructose-6-phosphate isomerase (deaminating) | L-glutamine zwitterion + beta-D-fructofuranose 6-phosphate(2-) <=> 2-ammonio-2-deoxy-D-glucopyranose 6-phosphate(1-) + L-glutamate | intracellular | 2.6.1.16 | TPADAL_0861 | -
MNXR2948_i: ATP:D-glucosamine 6-phosphotransferase | H(+) + 2-ammonio-2-deoxy-D-glucopyranose 6-phosphate(1-) + ADP <=> ATP + 2-ammonio-2-deoxy-D-glucopyranose | intracellular | 2.7.1.1, 2.7.1.59, 2.7.1.8 | TPADAL_0505 | -
MNXR37125_i: D-glucosamine-6-phosphate aminohydrolase (ketol isomerizing) | H2O + 2-ammonio-2-deoxy-D-glucopyranose 6-phosphate(1-) <=> NH4(+) + beta-D-fructofuranose 6-phosphate(2-) | intracellular | 3.5.99.6 | TPADAL_0861 | -

Genes: TPADAL_0475, TPADAL_0642, TPADAL_0505, TPADAL_0861, TPADAL_0029, TPADAL_0090